CoA synthesis in an organism or community that the file does not name
Subsystem of Tepidimicrobiaceae_MAG_09_testmultiplegenomes (TheMEMOLab/SalmonMicrobialGenomeAtlas_SMGA), a genome-scale metabolic model of an organism or community that the file does not name. It holds 8 reactions and 4 genes.

- apoprotein + CoA => acyl carrier protein + H+ + adenosine 3,5-bismonophosphate(4-) in the cytosol. acyl-carrier protein synthase (EC 2.7.8.7), no gene assigned.
- ATP + (R)-Pantothenate => D-4-Phosphopantothenate + ADP + H+ in the cytosol. Pantothenate Kinase (EC 2.7.1.33), encoded by Tepidimicrobiaceae_MAG_09__testmultiplegenomes.RAST.CDS.212.
- D-4-Phosphopantothenate + ATP + L-cysteine => N-((R)-4-Phosphopantothenoyl)-L-cysteine + AMP + H+ + Diphosphate in the cytosol. Phosphopantothenate-Cysteine Ligase (EC 6.3.2, 6.3.2.5), encoded by Tepidimicrobiaceae_MAG_09__testmultiplegenomes.RAST.CDS.582.
- N-((R)-4-Phosphopantothenoyl)-L-cysteine + H+ => CO2 + Pantetheine 4-phosphate in the cytosol. Phosphopantothenoylcysteine Decarboxylase (EC 4.1.1.36), encoded by Tepidimicrobiaceae_MAG_09__testmultiplegenomes.RAST.CDS.582.
- ATP + H+ + Pantetheine 4-phosphate => Dephospho-CoA + Diphosphate in the cytosol. Phosphopantetheine Adenylyltransferase (Ec 2.7.7.3), encoded by Tepidimicrobiaceae_MAG_09__testmultiplegenomes.RAST.CDS.1488.
- ATP + Dephospho-CoA => ADP + CoA + H+ in the cytosol. Dephospho Coenzyme A Kinase (EC 2.7.1.24), encoded by Tepidimicrobiaceae_MAG_09__testmultiplegenomes.RAST.CDS.1923.
- ATP + pantetheine <=> ADP + H+ + Pantetheine 4-phosphate in the cytosol. ATP:Pantothenate 4-Phosphotransferase, encoded by Tepidimicrobiaceae_MAG_09__testmultiplegenomes.RAST.CDS.212.
- D-4-Phosphopantothenate + CTP + L-cysteine => N-((R)-4-Phosphopantothenoyl)-L-cysteine + CMP + H+ + Diphosphate in the cytosol. (R)-4-Phosphopantothenate:L-Cysteine Ligase Ec:6.3.2.5, encoded by Tepidimicrobiaceae_MAG_09__testmultiplegenomes.RAST.CDS.582.

Genes: Tepidimicrobiaceae_MAG_09__testmultiplegenomes.RAST.CDS.1923, Tepidimicrobiaceae_MAG_09__testmultiplegenomes.RAST.CDS.212, Tepidimicrobiaceae_MAG_09__testmultiplegenomes.RAST.CDS.582, Tepidimicrobiaceae_MAG_09__testmultiplegenomes.RAST.CDS.1488